Path2Models BMID000000142706: Glutathione metabolism
Organism: Lactococcus lactis subsp. lactis (strain CV56)
7 reactions and 7 genes.
The model assigns no subsystems; reactions are grouped by the KEGG pathway of their KEGG reaction, so a group may be only a fragment of its pathway. Arrows are two-way because the pipeline did not curate directions.

1. 6-phospho-D-gluconate:NADP+ 2-oxidoreductase (decarboxylating) (MNXR2793_i), EC 1.1.1.-, 1.1.1.44
   CO(2) + D-ribulose 5-phosphate(2-) + NADPH <=> 6-phosphonatooxy-D-gluconate + NADP(+)  (intracellular)
   Genes: CVCAS_0531 or CVCAS_2213

2. D-glucose-6-phosphate:NADP+ 1-oxidoreductase (MNXR2456_i), EC 1.1.1.49
   H(+) + 6-O-phosphono-D-glucono-1,5-lactone + NADPH <=> NADP(+) + beta-D-glucose 6-phosphate(2-)  (intracellular)
   Genes: CVCAS_2265

3. Isocitrate:NADP+ oxidoreductase (decarboxylating) (MNXR31729_i), EC 1.1.1.42
   CO(2) + 2-oxoglutarate + NADPH <=> NADP(+) + isocitrate(3-)  (intracellular)
   Genes: CVCAS_0569

4. glutathione:NADP+ oxidoreductase (MNXR2826_i), EC 1.6.4.2, 1.8.1.7
   H(+) + glutathione disulfide(2-) + NADPH <=> NADP(+) + 2 glutathione  (intracellular)
   Genes: CVCAS_0806

5. glutathione:hydrogen-peroxide oxidoreductase (MNXR2828_i), EC 1.11.1.9
   hydrogen peroxide + 2 glutathione <=> glutathione disulfide(2-) + 2 H2O  (intracellular)
   Genes: CVCAS_1327

6. R04951 (MNXR15854_i), EC 3.4.11.1, 3.4.11.2, 3.4.11.23, 3.4.13.-
   H2O + R-S-Cysteinylglycine <=> S-alkyl-L-cysteine + glycine  (intracellular)
   Genes: CVCAS_0290

7. L-cysteinylglycine dipeptidase (MNXR718_i), EC 3.4.11.1, 3.4.11.2, 3.4.11.23, 3.4.13.-, 3.4.13.18, 3.4.13.3
   H2O + L-cysteinylglycine <=> glycine + L-cysteine zwitterion  (intracellular)
   Genes: CVCAS_0290